De Novo Triacylglycerol Biosynthesis TG(16:1(9Z)/24:1(15Z)/18:4(6Z,9Z,12Z,15Z)) (SMP0021436, PW022311)

Organism: Homo sapiens
Category: Metabolite Pathway / Metabolic

Summary
A triglyceride (TG, triacylglycerol, TAG, or triacylglyceride) is an ester derived from glycerol and three fatty acids. Triglycerides are the main constituents of body fat in humans and other animals, as well as vegetable fat. They are also present in the blood to enable the bidirectional transference of adipose fat and blood glucose from the liver, and are a major component of human skin oils. (Wikipedia) De novo biosynthesis of triglycerides is also known as the phosphatidic acid pathway, and it is mainly associated with the liver and adipose tissue. All membrane-localized enzymes are coloured dark green in the image. First, dihydroxyacetone phosphate (or glycerone phosphate) from glycolysis is used by the cytosolic enzyme glycerol-3-phosphate dehydrogenase [NAD(+)] to synthesize sn-glycerol 3-phosphate. Second, the mitochondrial outer membrane enzyme glycerol-3-phosphate acyltransferase esterifies an acyl-group to the sn-1 position of sn-glycerol 3-phosphate to form 1-acyl-sn-glycerol 3-phosphate (lysophosphatidic acid or LPA). The next three steps are localized to the endoplasmic reticulum membrane. The enzyme 1-acyl-sn-glycerol-3-phosphate acyltransferase converts LPA into phosphatidic acid (1,2-diacyl-sn-glycerol 3-phosphate) by esterifying an acyl-group to the sn-2 position of the glycerol backbone. Next, magnesium-dependent phosphatidate phosphatase catalyzes the conversion of phosphatidic acid into diacylglycerol. Last, the enzyme diacylglycerol O-acyltransferase synthesizes triacylglycerol from diacylglycerol and a fatty acyl-CoA.

Proteins
Glycerol-3-phosphate acyltransferase 1, mitochondrial (GPAM, Q9HCL2); Glycerol-3-phosphate dehydrogenase [NAD(+)], cytoplasmic (GPD1, P21695); 1-acyl-sn-glycerol-3-phosphate acyltransferase alpha (AGPAT1, Q99943); Diacylglycerol O-acyltransferase 1 (DGAT1, O75907); Phosphatidate phosphatase LPIN1 (LPIN1, Q14693)

Metabolites
Coenzyme A; DG(16:1(9Z)/24:1(15Z)/0:0); Dihydroxyacetone phosphate; Glycerol 3-phosphate; Hydrogen Ion; LPA(16:1(9Z)/0:0); NAD; NADH; Nervonoyl-CoA; PA(16:1(9Z)/24:1(15Z)); Palmitoleyl-CoA; Phosphate; Stearidonoyl-CoA; TG(16:1(9Z)/24:1(15Z)/18:4(6Z,9Z,12Z,15Z)); Water

Steps
1. NADH + Dihydroxyacetone phosphate + Hydrogen Ion => NAD + Glycerol 3-phosphate; catalysed by Glycerol-3-phosphate dehydrogenase [NAD(+)], cytoplasmic (GPD1)
2. Palmitoleyl-CoA + Glycerol 3-phosphate => Coenzyme A + LPA(16:1(9Z)/0:0); catalysed by Glycerol-3-phosphate acyltransferase 1, mitochondrial (GPAM)
3. Nervonoyl-CoA + LPA(16:1(9Z)/0:0) => Coenzyme A + PA(16:1(9Z)/24:1(15Z)); catalysed by 1-acyl-sn-glycerol-3-phosphate acyltransferase alpha (AGPAT1)
4. Water + PA(16:1(9Z)/24:1(15Z)) => DG(16:1(9Z)/24:1(15Z)/0:0) + Phosphate; catalysed by Phosphatidate phosphatase LPIN1 (LPIN1)
5. DG(16:1(9Z)/24:1(15Z)/0:0) + Stearidonoyl-CoA => Coenzyme A + TG(16:1(9Z)/24:1(15Z)/18:4(6Z,9Z,12Z,15Z)); catalysed by Diacylglycerol O-acyltransferase 1 (DGAT1)

Linked pathways
Glycolysis via Dihydroxyacetone phosphate

References
PMID 18238778, PMID 21873652, PMID 16214399, PMID 8944226, PMID 24549054, PMID 7772607, PMID 14702039, PMID 17974005